One subsystem of PlantCoreMetabolism v2.0.0 (cropsinsilico/tissue-specific-FBA-models), a genome-scale metabolic model of an organism or community that the file does not name: 4 reactions.

1. 2.7.7.13-RXN:Mannose-1-phosphate guanylyltransferase
   MANNOSE-1P + 0.35 aGTP + 0.65 GTP + H+ => GDP-MANNOSE + 0.35 aPPI + 0.65 PPi  (cytoplasm)

2. PGLUCISOM-RXN:Glucose-6-phosphate isomerase, EC 5.3.1.9
   GLC-6-P <=> FRUCTOSE-6P  (cytoplasm)

3. MANNPISOM-RXN:Mannose-6-phosphate isomerase, EC 5.3.1.8
   FRUCTOSE-6P <=> MANNOSE-6P  (cytoplasm)

4. PGLUCISOM-RXN:Glucose-6-phosphate isomerase, EC 5.3.1.9
   GLC-6-P <=> FRUCTOSE-6P  (plastid)

Subsystem: GDP-mannosebiosynthesisII